KBase model GCF_000214665.1: Folate biosynthesis
Organism: Methylomonas methanica MC09
13 reactions and 12 genes.
The model file names no subsystems; reactions are grouped by the subsystem or pathway that their identifiers have in BiGG, VMH, KEGG or MetaCyc, so a group may be only a fragment of its pathway.

reaction | equation | compartment | EC | gene rule | PMID
chorismate:L-glutamine aminotransferase | L-Glutamine + Chorismate <=> L-Glutamate + ADC | cytosol | 2.6.1.85 | METME_RS23010 or METME_RS23010 or METME_RS11415 | -
7,8-dihydropteroate:L-glutamate ligase (ADP-forming) | ATP + L-Glutamate + Dihydropteroate => ADP + Phosphate + H+ + Dihydrofolate | cytosol | 6.3.2.12, 6.3.2.17 | METME_RS03025 | -
Tetrahydrofolate:L-glutamate gamma-ligase (ADP-forming) | ATP + L-Glutamate + Tetrahydrofolate => ADP + Phosphate + H+ + THF-L-glutamate | cytosol | 6.3.2.17 | METME_RS03025 | -
4-amino-4-deoxychorismate pyruvate-lyase | ADC => Pyruvate + H+ + ABEE | cytosol | 4.1.3.38 | METME_RS17495 | -
2-amino-4-hydroxy-6-hydroxymethyl-7,8-dihydropteridine-diphosphate:4-aminobenzoate 2-amino-4-hydroxydihydropteridine-6-methenyltransferase | ABEE + 2-Amino-4-hydroxy-6-hydroxymethyl-7-8-dihydropteridinediphosphate => PPi + H+ + Dihydropteroate | cytosol | 2.5.1.15 | METME_RS13210 | -
2-amino-4-hydroxy-6-hydroxymethyl-7,8-dihydropteridine:4-aminobenzoate 2-amino-4-hydroxydihydropteridine-6-methenyltransferase | ABEE + 6-hydroxymethyl dihydropterin <=> H2O + Dihydropteroate | cytosol | 2.5.1.15 | METME_RS13210 | -
GTP 8,9-hydrolase | H2O + GTP => Formamidopyrimidine nucleoside triphosphate | cytosol | 3.5.4.16 | METME_RS05435 | -
formamidopyrimidine nucleoside triphosphate amidohydrolase | H2O + Formamidopyrimidine nucleoside triphosphate <=> Formate + H+ + 2,5-Diaminopyrimidine nucleoside triphosphate | cytosol | 3.5.4.16 | METME_RS05435 | -
2,5-Diaminopyrimidine nucleoside triphosphate mutase | 2,5-Diaminopyrimidine nucleoside triphosphate <=> 2,5-Diamino-6-(5'-triphosphoryl-3',4'-trihydroxy-2'-oxopentyl)- amino-4-oxopyrimidine | cytosol | 3.5.4.16 | METME_RS05435 | -
2-Amino-4-hydroxy-6-(erythro-1,2,3-trihydroxypropyl) dihydropteridine triphosphate hydrolase | 2,5-Diamino-6-(5'-triphosphoryl-3',4'-trihydroxy-2'-oxopentyl)- amino-4-oxopyrimidine => H2O + 7,8-Dihydroneopterin 3'-triphosphate | cytosol | 3.5.4.16 | METME_RS05435 | -
2-Amino-4-hydroxy-6-(erythro-1,2,3-trihydroxypropyl) dihydropteridine triphosphate phosphohydrolase (alkaline optimum) | 3 H2O + 7,8-Dihydroneopterin 3'-triphosphate => 3 Phosphate + 3 H+ + Dihydroneopterin | cytosol | 3.1.3.1 | METME_RS04590 and METME_RS16390 and METME_RS02725 | -
2-amino-4-hydroxy-6-(D-erythro-1,2,3-trihydroxypropyl)-7,8-dihydropteridine glycolaldehyde-lyase | Dihydroneopterin <=> Glycolaldehyde + 6-hydroxymethyl dihydropterin | cytosol | 4.1.2.25 | METME_RS03750 | -
ATP:2-amino-4-hydroxy-6-hydroxymethyl-7,8-dihydropteridine 6'-pyrophosphotransferase | ATP + 6-hydroxymethyl dihydropterin <=> AMP + H+ + 2-Amino-4-hydroxy-6-hydroxymethyl-7-8-dihydropteridinediphosphate | cytosol | 2.7.6.3 | METME_RS01740 and METME_RS03745 | -